AGORA2 Salmonella enterica subsp enterica serovar Agona str 36 H 00: Peptide metabolism
Organism: Salmonella enterica subsp enterica serovar Agona str 36 H 00
18 reactions and 9 genes.

1. Hydrolysis of L-alanyl-L-aspartate (ALAASP1c), EC 3.4.11.23
   L-alanyl-L-aspartate + H2O <-> L-alanine + L-aspartate  (cytosol)
   Genes: (SA36_RS26820 or WP_001018214.1) or SA36_RS27105 or SA36_RS21280 or SA36_RS26245 or SA36_RS13550 or (WP_000133541.1 or SA36_RS20705) or (SA36_RS16725 or SA36_RS13550)

2. Hydrolysis of L-alanyl-L-glutamine (ALAGLN1c), EC 3.4.11.23
   L-alanyl-L-glutamine + H2O <-> L-alanine + L-glutamine  (cytosol)
   Genes: (WP_001018214.1 or SA36_RS26820) or SA36_RS27105 or SA36_RS21280 or SA36_RS26245 or SA36_RS13550 or (WP_000133541.1 or SA36_RS20705) or (SA36_RS13550 or SA36_RS16725)

3. Hydrolysis of L-alanyl-L-glutamate (ALAGLU1c), EC 3.4.11.23
   L-alanyl-L-glutamate + H2O <-> L-alanine + L-glutamate  (cytosol)
   Genes: (SA36_RS26820 or WP_001018214.1) or SA36_RS27105 or SA36_RS21280 or SA36_RS26245 or SA36_RS13550 or (SA36_RS20705 or WP_000133541.1) or (SA36_RS13550 or SA36_RS16725)

4. Hydrolysis of L-alanylglycine (ALAGLY1c), EC 3.4.11.23
   L-alanylglycine + H2O <-> L-alanine + Glycine  (cytosol)
   Genes: (SA36_RS26820 or WP_001018214.1) or SA36_RS27105 or SA36_RS21280 or SA36_RS26245 or SA36_RS13550 or (WP_000133541.1 or SA36_RS20705) or (SA36_RS16725 or SA36_RS13550)

5. Hydrolysis of L-alanyl-L-histidine (ALAHIS1c), EC 3.4.11.23
   L-alanyl-L-histidine + H2O <-> L-alanine + L-histidine  (cytosol)
   Genes: (WP_001018214.1 or SA36_RS26820) or SA36_RS27105 or SA36_RS21280 or SA36_RS26245 or SA36_RS13550 or (SA36_RS20705 or WP_000133541.1) or (SA36_RS13550 or SA36_RS16725)

6. Hydrolysis of L-alanyl-L-leucine (ALALEU1c), EC 3.4.11.23
   L-alanyl-L-leucine + H2O <-> L-alanine + L-leucine  (cytosol)
   Genes: (WP_001018214.1 or SA36_RS26820) or SA36_RS27105 or SA36_RS21280 or SA36_RS26245 or SA36_RS13550 or (WP_000133541.1 or SA36_RS20705) or (SA36_RS13550 or SA36_RS16725)

7. Hydrolysis of L-alanyl-L-threonine (ALATHR1c), EC 3.4.11.23
   L-alanyl-L-threonine + H2O <-> L-alanine + L-threonine  (cytosol)
   Genes: (WP_001018214.1 or SA36_RS26820) or SA36_RS27105 or SA36_RS21280 or SA36_RS26245 or SA36_RS13550 or (SA36_RS20705 or WP_000133541.1) or (SA36_RS13550 or SA36_RS16725)

8. Hydrolysis of L-methionyl-L-alanine (METALA1c), EC 3.4.11.23
   H2O + L-methionyl-L-alanine <-> L-alanine + L-methionine  (cytosol)
   Genes: (WP_001018214.1 or SA36_RS26820) or SA36_RS27105 or SA36_RS21280 or SA36_RS26245 or SA36_RS13550 or (SA36_RS20705 or WP_000133541.1) or (SA36_RS16725 or SA36_RS13550)

9. Hydrolysis of Glycyl-L-methionine (GLYMET1c), EC 3.4.11.23
   Glycyl-L-methionine + H2O <-> Glycine + L-methionine  (cytosol)
   Genes: (SA36_RS26820 or WP_001018214.1) or SA36_RS27105 or SA36_RS21280 or SA36_RS26245 or SA36_RS13550 or (SA36_RS20705 or WP_000133541.1) or (SA36_RS13550 or SA36_RS16725)

10. Hydrolysis of Glycyl-L-asparagine (GLYASN1c), EC 3.4.11.23
   Glycyl-L-asparagine + H2O <-> L-asparagine + Glycine  (cytosol)
   Genes: (WP_001018214.1 or SA36_RS26820) or SA36_RS27105 or SA36_RS21280 or SA36_RS26245 or SA36_RS13550 or (SA36_RS20705 or WP_000133541.1) or (SA36_RS16725 or SA36_RS13550)

11. Hydrolysis of Glycyl-L-aspartate (GLYASP1c), EC 3.4.11.23
   Glycyl-L-aspartate + H2O <-> L-aspartate + Glycine  (cytosol)
   Genes: (WP_001018214.1 or SA36_RS26820) or SA36_RS27105 or SA36_RS21280 or SA36_RS26245 or SA36_RS13550 or (SA36_RS20705 or WP_000133541.1) or (SA36_RS13550 or SA36_RS16725)

12. Hydrolysis of Glycyl-L-glutamine (GLYGLN1c), EC 3.4.11.23
   Glycyl-L-glutamine + H2O <-> L-glutamine + Glycine  (cytosol)
   Genes: (WP_001018214.1 or SA36_RS26820) or SA36_RS27105 or SA36_RS21280 or SA36_RS26245 or SA36_RS13550 or (WP_000133541.1 or SA36_RS20705) or (SA36_RS16725 or SA36_RS13550)

13. Hydrolysis of Glycyl-L-glutamate (GLYGLU1c), EC 3.4.11.23
   Glycyl-L-glutamate + H2O <-> L-glutamate + Glycine  (cytosol)
   Genes: (WP_001018214.1 or SA36_RS26820) or SA36_RS27105 or SA36_RS21280 or SA36_RS26245 or SA36_RS13550 or (WP_000133541.1 or SA36_RS20705) or (SA36_RS13550 or SA36_RS16725)

14. Hydrolysis of Glycylleucine (GLYLEUHYDROc), EC 3.4.11.2
   Glycylleucine + H2O <-> Glycine + L-leucine  (cytosol)
   Genes: (WP_001018214.1 or SA36_RS26820) or SA36_RS27105 or SA36_RS21280 or SA36_RS26245 or SA36_RS13550 or (WP_000133541.1 or SA36_RS20705) or (SA36_RS13550 or SA36_RS16725)

15. Hydrolysis of Glycylphenylalanine (GLYPHEHYc), EC 3.4.11.2
   Glycylphenylalanine + H2O <-> Glycine + L-phenylalanine  (cytosol)
   Genes: (WP_001018214.1 or SA36_RS26820) or SA36_RS27105 or SA36_RS21280 or SA36_RS26245 or SA36_RS13550 or (WP_000133541.1 or SA36_RS20705) or (SA36_RS16725 or SA36_RS13550)

16. Hydrolysis of Prolylglycine (GLYPROPRO1c), EC 3.4.13.18
   Glycylproline + H2O <-> Glycine + L-proline  (cytosol)
   Genes: (SA36_RS26820 or WP_001018214.1) or SA36_RS27105 or SA36_RS21280 or SA36_RS26245 or SA36_RS13550 or (SA36_RS20705 or WP_000133541.1) or (SA36_RS13550 or SA36_RS16725)

17. Hydrolysis of Glycyl-L-tyrosine (GLYTYR1c), EC 3.4.11.23
   Glycyl-L-tyrosine + H2O <-> Glycine + L-tyrosine  (cytosol)
   Genes: (WP_001018214.1 or SA36_RS26820) or SA36_RS27105 or SA36_RS21280 or SA36_RS26245 or SA36_RS13550 or (SA36_RS20705 or WP_000133541.1) or (SA36_RS16725 or SA36_RS13550)

18. Gly-Cys aminopeptidase (AMPTASEGC)
   Gly-Cys + H2O -> L-cysteine + Glycine  (cytosol)
   Genes: (SA36_RS26820 or WP_001018214.1) or SA36_RS27105 or SA36_RS21280 or SA36_RS26245 or SA36_RS13550 or (SA36_RS20705 or WP_000133541.1) or (SA36_RS13550 or SA36_RS16725)

Genes: SA36_RS26820, WP_001018214.1, SA36_RS27105, SA36_RS21280, SA36_RS26245, SA36_RS13550, WP_000133541.1, SA36_RS20705, SA36_RS16725